Mergem of iBsu1103v2 translated to bigg (mergem v1.1.0) (felipeg210303/GEMcompare): Pyrimidine metabolism
Organism: an organism or community that the file does not name
7 reactions and 3 genes.
The model file names no subsystems; reactions are grouped by the subsystem or pathway that their identifiers have in BiGG, VMH, KEGG or MetaCyc, so a group may be only a fragment of its pathway.

- Uridine_C9H12N2O6 + dUTP_C9H12N2O14P3 <=> UMP_C9H12N2O9P + dUDP_C9H12N2O11P2 in the cytosol. dUTPuridine 5'-phosphotransferase (EC 2.7.1.48), encoded by peg.2736.
- dATP_C10H13N5O12P3 + Uridine_C9H12N2O6 <=> UMP_C9H12N2O9P + dADP_C10H13N5O9P2 in the cytosol. dATPuridine 5'-phosphotransferase (EC 2.7.1.48), encoded by peg.2736.
- ITP_C10H12N4O14P3 + Uridine_C9H12N2O6 <=> IDP_C10H12N4O11P2 + UMP_C9H12N2O9P in the cytosol. ITPuridine 5'-phosphotransferase (EC 2.7.1.48), encoded by peg.2736.
- ATP_C10H13N5O13P3 + Deoxyuridine_C9H12N2O5 <=> ADP_C10H13N5O10P2 + dUMP_C9H12N2O8P in the cytosol. ATPdeoxyuridine 5'-phosphotransferase (EC 2.7.1.21), encoded by peg.3713.
- 5-10-Methylenetetrahydrofolate_C20H21N7O6 + dUMP_C9H12N2O8P + FADH2_C27H33N9O15P2 <=> FAD_C27H31N9O15P2 + Tetrahydrofolate_C19H21N7O6 + dTMP_C10H14N2O8P in the cytosol. 5,10-methylenetetrahydrofolate,FADH2:dUMP C-methyltransferase (EC 2.1.1.148), encoded by GROWMATCH.
- dGTP_C10H13N5O13P3 + Cytidine_C9H13N3O5 <=> CMP_C9H13N3O8P + dGDP_C10H13N5O10P2 in the cytosol. dGTPcytidine 5'-phosphotransferase (EC 2.7.1.48), encoded by peg.2736.
- UTP_C9H12N2O15P3 + Cytidine_C9H13N3O5 <=> UDP_C9H12N2O12P2 + CMP_C9H13N3O8P in the cytosol. UTPcytidine 5'-phosphotransferase (EC 2.7.1.48), encoded by peg.2736.